Lactobacillus suebicus DSM 5007 = KCTC 3549 (Tjmoutinho/Lactobacillus): Riboflavin metabolism
Organism: Paucilactobacillus suebicus DSM 5007 = KCTC 3549
8 reactions and 7 genes.
The model file names no subsystems; reactions are grouped by the subsystem or pathway that their identifiers have in BiGG, VMH, KEGG or MetaCyc, so a group may be only a fragment of its pathway.

1. D-ribulose 5-phosphate formate-lyase (L-3,4-dihydroxybutan-2-one 4-phosphate-forming), EC 4.1.99.12
   D-Ribulose5-phosphate → Formate + H+ + 3-4-dihydroxy-2-butanone4-phosphate  (cytosol)
   Genes: (1423807_._3_._peg_._1528 or 1423807_._3_._peg_._2564) and 1423807_._3_._peg_._2564

2. 5-amino-6-(D-ribitylamino)uracil butanedionetransferase, EC 2.5.1.78
   4--1-D-Ribitylamino-5-aminouracil + 3-4-dihydroxy-2-butanone4-phosphate ⇌ 2 H2O + Phosphate + H+ + 6-7-Dimethyl-8--1-D-ribityllumazine  (cytosol)
   Genes: 1423807_._3_._peg_._2565

3. 6,7-Dimethyl-8-(1-D-ribityl)lumazine:6,7-dimethyl-8-(1-D-ribityl)lumazine 2,3-butanediyltransferase, EC 2.5.1.9
   H+ + 2 6-7-Dimethyl-8--1-D-ribityllumazine → Riboflavin + 4--1-D-Ribitylamino-5-aminouracil  (cytosol)
   Genes: 1423807_._3_._peg_._2563

4. ATP:riboflavin 5'-phosphotransferase, EC 2.7.1.26
   ATP + Riboflavin ⇌ ADP + FMN + H+  (cytosol)
   Genes: 1423807_._3_._peg_._278 and 1423807_._3_._peg_._278

5. ATP:FMN adenylyltransferase, EC 2.7.7.2
   ATP + FMN → PPi + FAD  (cytosol)
   Genes: 1423807_._3_._peg_._278 and 1423807_._3_._peg_._278

6. GTP 7,8-8,9-dihydrolase (diphosphate-forming), EC 3.5.4.25
   3 H2O + GTP → PPi + Formate + 3 H+ + 2,5-Diamino-6-(5'-phosphoribosylamino)-4-pyrimidineone  (cytosol)
   Genes: 1423807_._3_._peg_._2564

7. 2,5-Diamino-6-hydroxy-4-(5-phosphoribosylamino)-pyrimidine 2-aminohydrolase, EC 3.5.4.26
   H2O + H+ + 2,5-Diamino-6-(5'-phosphoribosylamino)-4-pyrimidineone → NH3 + 5-Amino-6--5-phosphoribosylaminouracil  (cytosol)
   Genes: (1423807_._3_._peg_._2562 and 1423807_._3_._peg_._2562) or 1423807_._3_._peg_._1995

8. 5-amino-6-(5-phosphoribitylamino)uracil:NADP+ 1'-oxidoreductase, EC 1.1.1.193
   NADP + 5-Amino-6--5-phosphoribitylaminouracil ⇌ NADPH + H+ + 5-Amino-6--5-phosphoribosylaminouracil  (cytosol)
   Genes: 1423807_._3_._peg_._2562 or 1423807_._3_._peg_._2562

Genes: 1423807_._3_._peg_._1528, 1423807_._3_._peg_._2564, 1423807_._3_._peg_._278, 1423807_._3_._peg_._2565, 1423807_._3_._peg_._2563, 1423807_._3_._peg_._2562, 1423807_._3_._peg_._1995